Miscellaneous in Paenibacillus graminis
Subsystem of Paenibacillus_graminis_C4D1M (opencobra/cobratoolbox), a genome-scale metabolic model of Paenibacillus graminis. It holds 3 reactions and 6 genes.

1. carboxylic acid dissociation
   Water + carbon dioxide <-> proton + Bicarbonate  (cytosol)
   Genes: g.1267.peg.909 or g.1267.peg.6502 or g.1267.peg.324 or g.1267.peg.3325

2. inorganic triphosphatase, EC 3.6.1.25
   Water + triphosphate(5-) -> proton + hydrogenphosphate + Diphosphate  (cytosol)

3. Peroxidase (multiple substrates), EC 1.11.1.21, 1.11.1.6, 1.11.1.7
   Hydrogen peroxide + methanol -> 2 Water + formaldehyde  (cytosol)
   Genes: g.1267.peg.752 or g.1267.peg.2685